THF recycling in Arabidopsis thaliana
Subsystem of Arnold2014_fum2_Cold_Loopless_Cyclic_Nmin (HAHerrmann/FluxSamplingCol0Fum2), a genome-scale metabolic model of Arabidopsis thaliana. It holds 3 reactions and 4 genes.

reaction | equation | compartment | EC | gene rule | PMID
ForDH_h: For dehydrogenase | CO2, carbon dioxide + NADH => NAD+ + Formate | chloroplast | 1.2.1.2 | FDH [AT5G14780] | - Closed in the default model.
ForTHFL_h: For-THF ligase | ATP + 5,6,7,8-Tetrahydrofolate + H+, proton + Formate => Orthophosphate + 10-Formyltetrahydrofolate + ADP | chloroplast | 6.3.4.3 | THFS [AT1G50480] | - Closed in the default model.
DHFR_c: Dihydrofolate reductase | NADPH + Dihydrofolate => NADP+ + 5,6,7,8-Tetrahydrofolate | cytosol | 1.5.1.3 | AT2G21550 or THY-1 [AT2G16370] | -

Genes: FDH, THFS, AT2G21550, THY-1